Lysine biosynthesis in an organism or community that the file does not name
Subsystem of Blochmannia floridanus (ModelSEED/ProjectNotebooks), a genome-scale metabolic model of an organism or community that the file does not name. It holds 9 reactions and 8 genes.
The model file names no subsystems; reactions are grouped by the subsystem or pathway that their identifiers have in BiGG, VMH, KEGG or MetaCyc, so a group may be only a fragment of its pathway.

reaction | equation | compartment | EC | gene rule | PMID
rxn03087: N-Succinyl-L-2,6-diaminoheptanedioate:2-ocoglytarate | 2-Oxoglutarate + N-Succinyl-L-2,6-diaminopimelate <-> L-Glutamate + N-Succinyl-L-2-amino-6-oxopimelate | cytosol | 2.6.1.17 | GAP | -
rxn03031: Succinyl-CoA:2,3,4,5-tetrahydropyridine-2,6-dicarboxylate | Succinyl-CoA + H2O + tetrahydrodipicolinate <-> CoA + N-Succinyl-L-2-amino-6-oxopimelate | cytosol | 2.3.1.117 | peg_254 | -
rxn01973: N-Succinyl-LL-2,6-diaminoheptanedioate amidohydrolase | N-Succinyl-L-2,6-diaminopimelate + H2O <-> LL-2,6-Diaminopimelate + Succinate | cytosol | 3.5.1.18 | peg_487 | -
rxn01974: LL-2,6-Diaminoheptanedioate 2-epimerase | LL-2,6-Diaminopimelate <-> meso-2,6-Diaminopimelate | cytosol | 5.1.1.7 | peg_545 | -
rxn00313: meso-2,6-Diaminoheptanedioate carboxy-lyase | H+ + meso-2,6-Diaminopimelate -> L-Lysine + CO2 | cytosol | 4.1.1.20 | peg_248 | -
rxn02011: UDP-N-acetylmuramoyl-L-alanyl-D-glutamate:meso-2,6- | ATP + UDP-N-acetylmuramoyl-L-alanyl-D-glutamate + meso-2,6-Diaminopimelate -> ADP + H+ + Phosphate + UDP-N-acetylmuramoyl-L-alanyl-D-gamma-glutamyl-meso-2-6-diaminopimelate | cytosol | 6.3.2.13 | peg_130 | -
rxn03164: UDP-N-acetylmuramoyl-L-alanyl-D-glutamyl-meso-2,6- | ATP + Ala-Ala + UDP-N-acetylmuramoyl-L-alanyl-D-gamma-glutamyl-meso-2-6-diaminopimelate -> ADP + H+ + UDP-N-acetylmuramoyl-L-alanyl-D-glutamyl-6-carboxy-L-lysyl-D-alanyl- D-alanine + Phosphate | cytosol | 6.3.2.10, 6.3.2.15 | peg_131 | -
rxn03012 | L-2-Amino-6-oxopimelate -> H+ + H2O + tetrahydrodipicolinate | cytosol | 3.5.99.- | none (spontaneous) | -
rxn02929: 2,3,4,5-Tetrahydrodipicolinate:NADP+ oxidoreductase | NADP + tetrahydrodipicolinate <-> H+ + NADPH + Dihydrodipicolinate | cytosol | 1.3.1.26 | peg_114 | -

Genes: GAP, peg_248, peg_114, peg_487, peg_545, peg_131, peg_254, peg_130